Path2Models BMID000000142687: Glutathione metabolism
Organism: Streptococcus equi subsp. zooepidemicus (strain ATCC 35246 / C74-63)
4 reactions and 3 genes.
The model assigns no subsystems; reactions are grouped by the KEGG pathway of their KEGG reaction, so a group may be only a fragment of its pathway. Arrows are two-way because the pipeline did not curate directions.

- H2O + R-S-Cysteinylglycine ⇌ S-alkyl-L-cysteine + glycine in the intracellular. R04951 (EC 3.4.11.1, 3.4.11.2, 3.4.11.23, 3.4.13.-), encoded by SeseC_01210.
- H2O + L-cysteinylglycine ⇌ glycine + L-cysteine zwitterion in the intracellular. L-cysteinylglycine dipeptidase (EC 3.4.11.1, 3.4.11.2, 3.4.11.23, 3.4.13.-, 3.4.13.18, 3.4.13.3), encoded by SeseC_01210.
- hydrogen peroxide + 2 glutathione ⇌ glutathione disulfide(2-) + 2 H2O in the intracellular. glutathione:hydrogen-peroxide oxidoreductase (EC 1.11.1.9), encoded by SeseC_00965.
- H(+) + glutathione disulfide(2-) + NADPH ⇌ NADP(+) + 2 glutathione in the intracellular. glutathione:NADP+ oxidoreductase (EC 1.6.4.2, 1.8.1.7), encoded by SeseC_01153.

Genes: SeseC_01210, SeseC_00965, SeseC_01153